A KEGG organism pathway
Organism: Borrelia afzelii (Maryland) (Prokaryotes > Bacteria > Spirochaetota > Borreliella)
The steps and any description are KEGG's general ones. This genome's genes are matched to them by orthology.

## Reaction sequence 1
1. UMP <=> UDP. ATP + UMP <=> ADP + UDP (R00158, EC 2.7.4.22). Catalysed by uridylate kinase: BafPKo_0587.
2. UDP <=> UTP. ATP + UDP <=> ADP + UTP (R00156, EC 2.7.4.6). Catalysed by nucleoside-diphosphate kinase: ndk (BafPKo_0481).
3. UTP => CTP. ATP + UTP + Ammonia <=> ADP + Orthophosphate + CTP (R00571, EC 6.3.4.2). Catalysed by CTP synthase: pyrG (BafPKo_0591). Alternatively: ATP + UTP + L-Glutamine + H2O <=> ADP + Orthophosphate + CTP + L-Glutamate (R00573, EC 6.3.4.2). Catalysed by CTP synthase: pyrG.
4. CTP <=> CDP. ATP + CDP <=> ADP + CTP (R00570, EC 2.7.4.6). Catalysed by nucleoside-diphosphate kinase: ndk.

## Reaction sequence 2 (genes listed for only part of it)
1. UDP => dUDP. Reaction R02018. No gene is listed for this step.
2. dUDP <=> dUTP. ATP + dUDP <=> ADP + dUTP (R02331, EC 2.7.4.6). Catalysed by nucleoside-diphosphate kinase: ndk.
3. dUTP => dUMP. Reaction R02100. No gene is listed for this step.
4. dUMP => dTMP. 5,10-Methylenetetrahydrofolate + dUMP + NADPH + H+ <=> Tetrahydrofolate + dTMP + NADP+ (R06613, EC 2.1.1.148). Catalysed by thymidylate synthase (FAD): thyX (BafPKo_A0070).
5. dTMP => dTDP. ATP + dTMP <=> ADP + dTDP (R02094, EC 2.7.4.9). Catalysed by dTMP kinase: tmk (BafPKo_0821).
6. dTDP <=> dTTP. ATP + dTDP <=> ADP + dTTP (R02093, EC 2.7.4.6). Catalysed by nucleoside-diphosphate kinase: ndk.

## Further reactions
- Uridine => UMP. ATP + Uridine <=> ADP + UMP (R00964, EC 2.7.1.48). Catalysed by uridine kinase: udk (BafPKo_0015).
- Uridine => UMP. UTP + Uridine <=> UDP + UMP (R00967). Catalysed by uridine kinase: udk.
- Uridine => UMP. GTP + Uridine <=> GDP + UMP (R00968, EC 2.7.1.48). Catalysed by uridine kinase: udk.
- Uridine => UMP. ITP + Uridine <=> IDP + UMP (R00970). Catalysed by uridine kinase: udk.
- Uridine => UMP. dGTP + Uridine <=> dGDP + UMP (R01880). Catalysed by uridine kinase: udk.
- Uridine => UMP. dTTP + Uridine <=> dTDP + UMP (R02097). Catalysed by uridine kinase: udk.
- Uridine => UMP. dCTP + Uridine <=> dCDP + UMP (R02327). Catalysed by uridine kinase: udk.
- Uridine => UMP. dUTP + Uridine <=> dUDP + UMP (R02332). Catalysed by uridine kinase: udk.
- dUMP => dUDP. ATP + dUMP <=> ADP + dUDP (R02098, EC 2.7.4.9). Catalysed by dTMP kinase: tmk.
- Deoxyuridine => dUMP. ATP + Deoxyuridine <=> ADP + dUMP (R02099, EC 2.7.1.21). Catalysed by thymidine kinase: tdk (BafPKo_0819).
- Thymidine => dTMP. ATP + Thymidine <=> ADP + dTMP (R01567, EC 2.7.1.21). Catalysed by thymidine kinase: tdk.
- Cytidine => CMP. ATP + Cytidine <=> ADP + CMP (R00513, EC 2.7.1.48). Catalysed by uridine kinase: udk.
- Cytidine => CMP. UTP + Cytidine <=> UDP + CMP (R00516). Catalysed by uridine kinase: udk.
- CMP <=> CDP. ATP + CMP <=> ADP + CDP (R00512, EC 2.7.4.25). Catalysed by CMP/dCMP kinase: cmk (BafPKo_0126), cmk2 (BafPKo_0847).
- dCDP <=> dCTP. ATP + dCDP <=> ADP + dCTP (R02326, EC 2.7.4.6). Catalysed by nucleoside-diphosphate kinase: ndk.
- dCMP <=> dCDP. ATP + dCMP <=> ADP + dCDP (R01665, EC 2.7.4.25). Catalysed by CMP/dCMP kinase: cmk, cmk2.
- 2'-Deoxy-5-hydroxymethylcytidine-5'-diphosphate => 2'-Deoxy-5-hydroxymethylcytidine-5'-triphosphate. 2'-Deoxy-5-hydroxymethylcytidine-5'-diphosphate + ATP <=> 2'-Deoxy-5-hydroxymethylcytidine-5'-triphosphate + ADP (R00139, EC 2.7.4.6). Catalysed by nucleoside-diphosphate kinase: ndk.
- Deoxycytidine => Deoxyuridine. Deoxycytidine + H2O <=> Deoxyuridine + Ammonia (R02485, EC 3.5.4.5). Catalysed by cytidine deaminase: cdd (BafPKo_0639).
- Cytidine => CMP. GTP + Cytidine <=> GDP + CMP (R00517, EC 2.7.1.48). Catalysed by uridine kinase: udk.
- Cytidine => CMP. dATP + Cytidine <=> dADP + CMP (R01548). Catalysed by uridine kinase: udk.
- Cytidine => Uridine. Cytidine + H2O <=> Uridine + Ammonia (R01878, EC 3.5.4.5). Catalysed by cytidine deaminase: cdd.
- Cytidine => CMP. dGTP + Cytidine <=> dGDP + CMP (R02091). Catalysed by uridine kinase: udk.
- Cytidine => CMP. dCTP + Cytidine <=> dCDP + CMP (R02371). Catalysed by uridine kinase: udk.
- Cytidine => CMP. dUTP + Cytidine <=> dUDP + CMP (R02372). Catalysed by uridine kinase: udk.
- 2',3'-Cyclic UMP => 3'-UMP. 2',3'-Cyclic UMP + H2O <=> 3'-UMP (R03538, EC 3.1.4.16). Catalysed by 2',3'-cyclic-nucleotide 2'-phosphodiesterase: BafPKo_0521.
- 2',3'-Cyclic CMP => 3'-CMP. 2',3'-Cyclic CMP + H2O <=> 3'-CMP (R03929, EC 3.1.4.16). Catalysed by 2',3'-cyclic-nucleotide 2'-phosphodiesterase: BafPKo_0521.

The pathway described above: Pyrimidine metabolism - Borrelia afzelii (Maryland)
KEGG pathway bafz00240
Class: Metabolism > Nucleotide metabolism

## Modules complete in this genome
- Pyrimidine ribonucleotide biosynthesis, UMP => UDP/UTP,CDP/CTP (M00052)
